Aromatic Compounds Degradation, Toluene Pathway in an organism or community that the file does not name
Subsystem of SRR9220605.asm1 (Gibbons-Lab/2021_microbiome_course_data), a genome-scale metabolic model of an organism or community that the file does not name. It holds 11 reactions and 1 gene.
The model file names no subsystems; reactions are grouped by the subsystem or pathway that their identifiers have in BiGG, VMH, KEGG or MetaCyc, so a group may be only a fragment of its pathway.

reaction | equation | compartment | EC | gene rule | PMID
CAT23DOX: Catechol 2 3 dioxygenase | Catechol + O2 => 2-Hydroxymuconate semialdehyde | cytosol | 1.13.11.2 | - | -
HMSH: 2 hydroxymuconic semi aldehyde | 2-Hydroxymuconate semialdehyde + H2O => Formate + 2 H+ + 2-Oxopent-4-enoate | cytosol | 3.7.1.9 | - | -
PXMO: Toluene monooxygenase  pWW0 | H+ + NADH + O2 + P-methyltoluene => 4-methylbenzyl alcohol + H2O + NAD+ | cytosol | 1.14.13.- | - | -
4MBZALDH: Benzyl alcohol dehydrogenase | 4-methylbenzyl alcohol + NAD+ => P-methylbenzaldehyde + H+ + NADH | cytosol | 1.1.1.21, 1.1.1.90 | - | -
4MBZDH: Benzaldehyde dehydrogenase | P-methylbenzaldehyde + H2O + NAD+ => 2 H+ + NADH + P-toluate | cytosol | 1.2.1.28, 1.2.1.3, 1.2.1.7 | - | -
PTOLDOX: Benzoate 1 2 dioxygenase | H+ + NADH + O2 + P-toluate => Cis-1,2-Dihydroxy-4-methylcyclohexa-3,5-diene-1-carboxylate + NAD+ | cytosol | 1.14.12.-, 1.14.12.10 | - | -
DH4MCHCDH: 1 2 dihydrodihydroxybenzoate dehydrogenase | Cis-1,2-Dihydroxy-4-methylcyclohexa-3,5-diene-1-carboxylate + NAD+ => 4-Methylcatechol + CO2 + NADH | cytosol | 1.3.1.67 | - | -
4MCAT23DOX: Catechol 2 3 dioxygenase | 4-Methylcatechol + O2 => H+ + 2-Hydroxy-5-methyl-cis,cis-muconic semialdehyde | cytosol | 1.13.11.2 | - | -
HMSH2: 2 hydroxymuconic semi aldehyde  p xylene | H2O + 2-Hydroxy-5-methyl-cis,cis-muconic semialdehyde => 2-Hydroxy-cis-hex-2,4-dienoate + Formate + H+ | cytosol | 3.7.1.9 | - | -
OP4ENH2: 2 oxopent 4 enoate hydratase p xylene | 2-Hydroxy-cis-hex-2,4-dienoate + H2O => 4-Hydroxy-2-oxohexanoic acid | cytosol | 4.2.1.132, 4.2.1.80 | - | -
HOPNTAL2: 4-hydroxy-2-oxopentanoate aldolase(p-xylene) | 4-Hydroxy-2-oxohexanoic acid => Propanal + Pyruvate | cytosol | 4.1.2.n4, 4.1.3.39, 4.1.3.43 | k141_63_124 | -